Cardiolipin Biosynthesis CL(22:6(4Z,7Z,10Z,13Z,16Z,19Z)/18:1(9Z)/22:6(4Z,7Z,10Z,13Z,16Z,19Z)/18:1(9Z)) (SMP0095660, PW096681)

Organism: Rattus norvegicus
Category: Metabolite Pathway / Metabolic

Description
Cardiolipin (CL) is an important component of the inner mitochondrial membrane where it constitutes about 20% of the total lipid composition. It is essential for the optimal function of numerous enzymes that are involved in mitochondrial energy metabolism (Wikipedia). Cardiolipin biosynthesis occurs mainly in the mitochondria, but there also exists an alternative synthesis route for CDP-diacylglycerol that takes place in the endoplasmic reticulum. This second route may supplement this pathway. All membrane-localized enzymes are coloured dark green in the image. First, dihydroxyacetone phosphate (or glycerone phosphate) from glycolysis is used by the cytosolic enzyme glycerol-3-phosphate dehydrogenase [NAD(+)] to synthesize sn-glycerol 3-phosphate. Second, the mitochondrial outer membrane enzyme glycerol-3-phosphate acyltransferase esterifies an acyl-group to the sn-1 position of sn-glycerol 3-phosphate to form 1-acyl-sn-glycerol 3-phosphate (lysophosphatidic acid or LPA). Third, the enzyme 1-acyl-sn-glycerol-3-phosphate acyltransferase converts LPA into phosphatidic acid (PA or 1,2-diacyl-sn-glycerol 3-phosphate) by esterifying an acyl-group to the sn-2 position of the glycerol backbone. PA is then transferred to the inner mitochondrial membrane to continue cardiolipin synthesis. Fourth, magnesium-dependent phosphatidate cytidylyltransferase catalyzes the conversion of PA into CDP-diacylglycerol. Fifth, CDP-diacylglycerol--glycerol-3-phosphate 3-phosphatidyltransferase synthesizes phosphatidylglycerophosphate (PGP). Sixth, phosphatidylglycerophosphatase and protein-tyrosine phosphatase dephosphorylates PGP to form phosphatidylglycerol (PG). Last, cardiolipin synthase catalyzes the synthesis of cardiolipin by transferring a phosphatidyl group from a second CDP-diacylglycerol to PG. It requires a divalent metal cation cofactor.

Steps
1. NADH + Dihydroxyacetone phosphate + Hydrogen Ion => NAD + Glycerol 3-phosphate; catalysed by Glycerol-3-phosphate dehydrogenase [NAD(+)], cytoplasmic (Gpd1l)
2. Docosahexaenoyl-CoA + Glycerol 3-phosphate => Coenzyme A + LPA(22:6(4Z,7Z,10Z,13Z,16Z,19Z)/0:0); catalysed by Glycerol-3-phosphate acyltransferase 2, mitochondrial (Gpat2)
3. Oleoyl-CoA + LPA(22:6(4Z,7Z,10Z,13Z,16Z,19Z)/0:0) => Coenzyme A + PA(22:6(4Z,7Z,10Z,13Z,16Z,19Z)/18:1(9Z)); catalysed by 1-acylglycerol-3-phosphate O-acyltransferase 1
4. Transport: PA(22:6(4Z,7Z,10Z,13Z,16Z,19Z)/18:1(9Z)) [Mitochondrial Outer Membrane] => PA(22:6(4Z,7Z,10Z,13Z,16Z,19Z)/18:1(9Z)) [Mitochondrial Inner Membrane]
5. Cytidine triphosphate + PA(22:6(4Z,7Z,10Z,13Z,16Z,19Z)/18:1(9Z)) => CDP-DG(22:6(4Z,7Z,10Z,13Z,16Z,19Z)/18:1(9Z)) + Pyrophosphate; catalysed by Phosphatidate cytidylyltransferase (Cds2); EC 2.7.7.41
6. CDP-DG(22:6(4Z,7Z,10Z,13Z,16Z,19Z)/18:1(9Z)) + Glycerol 3-phosphate => Cytidine monophosphate + PGP(22:6(4Z,7Z,10Z,13Z,16Z,19Z)/18:1(9Z)); catalysed by CDP-diacylglycerol--glycerol-3-phosphate 3-phosphatidyltransferase (Pgs1); EC 2.7.8.5
7. Water + PGP(22:6(4Z,7Z,10Z,13Z,16Z,19Z)/18:1(9Z)) => PG(22:6(4Z,7Z,10Z,13Z,16Z,19Z)/18:1(9Z)) + Phosphate; catalysed by Phosphatidylglycerophosphatase and protein-tyrosine phosphatase 1 (Ptpmt1)
8. CDP-DG(22:6(4Z,7Z,10Z,13Z,16Z,19Z)/18:1(9Z)) + PG(22:6(4Z,7Z,10Z,13Z,16Z,19Z)/18:1(9Z)) => Cytidine monophosphate + CL(22:6(4Z,7Z,10Z,13Z,16Z,19Z)/18:1(9Z)/22:6(4Z,7Z,10Z,13Z,16Z,19Z)/18:1(9Z)); catalysed by Cardiolipin synthase (CMP-forming) (Crls1)

Linked pathways
Glycolysis via Dihydroxyacetone phosphate

Proteins
Phosphatidate cytidylyltransferase (Cds2, G3V8W2); Phosphatidylglycerophosphatase and protein-tyrosine phosphatase 1 (Ptpmt1, G3V7B6); CDP-diacylglycerol--glycerol-3-phosphate 3-phosphatidyltransferase (Pgs1, D4A5W8); Cardiolipin synthase (CMP-forming) (Crls1, Q5U2V5); Glycerol-3-phosphate dehydrogenase [NAD(+)] (Gpd1l, D3ZAP9); Glycerol-3-phosphate acyltransferase 2, mitochondrial (Gpat2, D3ZI76); 1-acylglycerol-3-phosphate O-acyltransferase 1

Metabolites
CDP-DG(22:6(4Z,7Z,10Z,13Z,16Z,19Z)/18:1(9Z)); CL(22:6(4Z,7Z,10Z,13Z,16Z,19Z)/18:1(9Z)/22:6(4Z,7Z,10Z,13Z,16Z,19Z)/18:1(9Z)); Coenzyme A; Cytidine monophosphate; Cytidine triphosphate; Dihydroxyacetone phosphate; Docosahexaenoyl-CoA; Glycerol 3-phosphate; Hydrogen Ion; LPA(22:6(4Z,7Z,10Z,13Z,16Z,19Z)/0:0); NAD; NADH; Oleoyl-CoA; PA(22:6(4Z,7Z,10Z,13Z,16Z,19Z)/18:1(9Z)); PG(22:6(4Z,7Z,10Z,13Z,16Z,19Z)/18:1(9Z)); PGP(22:6(4Z,7Z,10Z,13Z,16Z,19Z)/18:1(9Z)); Phosphate; Pyrophosphate; Water

References
PMID 15057822, PMID 22673903, PMID 15489334, PMID 15632090